Pathway: Metabolic pathways - Sphaerotilus sulfidivorans (part 4 of 8)
KEGG pathway snn01100
Organism: Sphaerotilus sulfidivorans (Prokaryotes > Bacteria > Betaproteobacteria > Sphaerotilus)
Genes are placed on KEGG's reference pathway by orthology. The organism may not use every step.

[Benzene degradation, benzene => catechol (module M00548, complete in this genome)]
1) Benzene <=> Phenol. Benzene + Oxygen + NADH + H+ <=> Phenol + NAD+ + H2O (R10042, EC 1.14.13.244). Catalysed by phenol/toluene 2-monooxygenase (NADH) P3/A3: EWH46_19255; phenol/toluene 2-monooxygenase (NADH) P1/A1: EWH46_19265; phenol/toluene 2-monooxygenase (NADH) P2/A2: EWH46_19260; phenol/toluene 2-monooxygenase (NADH) P4/A4: EWH46_19250; phenol/toluene 2-monooxygenase (NADH) P5/A5: EWH46_19245; phenol/toluene 2-monooxygenase (NADH) P0/A0: EWH46_19270.
2) Phenol <=> Catechol. Phenol + Oxygen + NADH + H+ <=> Catechol + NAD+ + H2O (R10043, EC 1.14.13.244). Catalysed by phenol/toluene 2-monooxygenase (NADH) P3/A3: EWH46_19255; phenol/toluene 2-monooxygenase (NADH) P1/A1: EWH46_19265; phenol/toluene 2-monooxygenase (NADH) P2/A2: EWH46_19260; phenol/toluene 2-monooxygenase (NADH) P4/A4: EWH46_19250; phenol/toluene 2-monooxygenase (NADH) P5/A5: EWH46_19245; phenol/toluene 2-monooxygenase (NADH) P0/A0: EWH46_19270.

[Phosphate acetyltransferase-acetate kinase pathway, acetyl-CoA => acetate (module M00579, complete in this genome)]
1) Acetyl-CoA <=> Acetyl phosphate. Acetyl-CoA + Orthophosphate <=> CoA + Acetyl phosphate (R00230, EC 2.3.1.8). Catalysed by phosphate acetyltransferase: EWH46_02720.
2) Acetyl phosphate <=> Acetate. ATP + Acetate <=> ADP + Acetyl phosphate (R00315, EC 2.7.2.1). Catalysed by acetate kinase: EWH46_02715.

[Proline degradation, proline => glutamate (module M00970, complete in this genome)]
1) L-Proline <=> (S)-1-Pyrroline-5-carboxylate. L-Proline + Quinone <=> (S)-1-Pyrroline-5-carboxylate + Hydroquinone (R01253, EC 1.5.5.2). Catalysed by RHH-type transcriptional regulator, proline utilization regulon repressor / proline dehydrogenase / delta 1-pyrroline-5-carboxylate dehydrogenase: EWH46_11825.
2) (S)-1-Pyrroline-5-carboxylate <=> L-Glutamate 5-semialdehyde. L-Glutamate 5-semialdehyde <=> (S)-1-Pyrroline-5-carboxylate + H2O (R03314). Non-enzymatic.
3) L-Glutamate 5-semialdehyde <=> L-Glutamate. L-Glutamate 5-semialdehyde + NADP+ + H2O <=> L-Glutamate + NADPH + H+ (R13148, EC 1.2.1.88). Catalysed by RHH-type transcriptional regulator, proline utilization regulon repressor / proline dehydrogenase / delta 1-pyrroline-5-carboxylate dehydrogenase: EWH46_11825.

[Reductive pentose phosphate cycle (Calvin cycle) (module M00165, partly present)]
1) CO2 + D-Ribulose 1,5-bisphosphate <=> 3-Phospho-D-glycerate. D-Ribulose 1,5-bisphosphate + CO2 + H2O <=> 2 3-Phospho-D-glycerate (R00024, EC 4.1.1.39). Catalysed by ribulose-bisphosphate carboxylase large chain: EWH46_15315; ribulose-bisphosphate carboxylase small chain: EWH46_15310.
2) 3-Phospho-D-glycerate <=> 3-Phospho-D-glyceroyl phosphate. Reaction R01512 (EWH46_16790), as in step 7 of module M00001.
3) 3-Phospho-D-glyceroyl phosphate <=> D-Glyceraldehyde 3-phosphate. Reaction R01061 (gap), as in step 6 of module M00001.
4) D-Glyceraldehyde 3-phosphate <=> Glycerone phosphate. Reaction R01015 (EWH46_10895), as in step 5 of module M00001.
5) D-Glyceraldehyde 3-phosphate + Glycerone phosphate <=> D-Fructose 1,6-bisphosphate. Reaction R01068 (EWH46_15275, EWH46_16775), as in step 4 of module M00001.
6) D-Fructose 1,6-bisphosphate <=> D-Fructose 6-phosphate. Reaction R00762 (EWH46_15300, EWH46_11950), as in step 8 of module M00003.
7) D-Fructose 6-phosphate + D-Glyceraldehyde 3-phosphate <=> D-Erythrose 4-phosphate + D-Xylulose 5-phosphate. Reaction R01067 (tkt, EWH46_19665, EWH46_19670), as in step 1 of module M00007.
8) D-Erythrose 4-phosphate + Glycerone phosphate <=> Sedoheptulose 1,7-bisphosphate. Sedoheptulose 1,7-bisphosphate <=> Glycerone phosphate + D-Erythrose 4-phosphate (R01829, EC 4.1.2.13). Catalysed by fructose-bisphosphate aldolase, class II: EWH46_15275, EWH46_16775.
9) From the product of step 7: D-Erythrose 4-phosphate + D-Fructose 6-phosphate <=> Sedoheptulose 7-phosphate + D-Glyceraldehyde 3-phosphate. Reaction R08575 (tal, EWH46_17415), as in step 2 of module M00007.
10) From the product of step 8: Sedoheptulose 1,7-bisphosphate <=> Sedoheptulose 7-phosphate. Sedoheptulose 1,7-bisphosphate + H2O <=> Sedoheptulose 7-phosphate + Orthophosphate (R01845, EC 3.1.3.11, 3.1.3.37). Catalysed by fructose-1,6-bisphosphatase I / sedoheptulose-1,7-bisphosphatase: EWH46_15300.
11) Sedoheptulose 7-phosphate + D-Glyceraldehyde 3-phosphate <=> D-Ribose 5-phosphate + D-Xylulose 5-phosphate. Reaction R01641 (tkt, EWH46_19665, EWH46_19670), as in step 3 of module M00007.
12) D-Ribose 5-phosphate <=> D-Ribulose 5-phosphate. Reaction R01056 (rpiA, EWH46_19620), as in step 5 of module M00007.
13) From the product of step 11: D-Xylulose 5-phosphate <=> D-Ribulose 5-phosphate. Reaction R01529 (EWH46_00690), as in step 4 of module M00007.
14) D-Ribulose 5-phosphate <=> D-Ribulose 1,5-bisphosphate. Reaction R01523. No gene is listed for this step.

[Pentose phosphate pathway (Pentose phosphate cycle) (module M00004, partly present)]
1) beta-D-Glucose 6-phosphate <=> D-Glucono-1,5-lactone 6-phosphate. beta-D-Glucose 6-phosphate + NADP+ <=> D-Glucono-1,5-lactone 6-phosphate + NADPH + H+ (R02736, EC 1.1.1.363, 1.1.1.49). Catalysed by glucose-6-phosphate 1-dehydrogenase: zwf (EWH46_13700), zwf (EWH46_15945). Alternatively: beta-D-Glucose 6-phosphate + NAD+ <=> D-Glucono-1,5-lactone 6-phosphate + NADH + H+ (R10907, EC 1.1.1.363). Catalysed by glucose-6-phosphate 1-dehydrogenase: zwf.
2) D-Glucono-1,5-lactone 6-phosphate <=> 6-Phospho-D-gluconate. Reaction R02035. No gene is listed for this step.
3) 6-Phospho-D-gluconate <=> D-Ribulose 5-phosphate. 6-Phospho-D-gluconate + NADP+ <=> D-Ribulose 5-phosphate + CO2 + NADPH + H+ (R01528, EC 1.1.1.44). Catalysed by 6-phosphogluconate dehydrogenase: gndA (EWH46_16875). Alternatively: 6-Phospho-D-gluconate + NAD+ <=> D-Ribulose 5-phosphate + CO2 + NADH + H+ (R10221, EC 1.1.1.343). Catalysed by 6-phosphogluconate dehydrogenase: gndA.
4) D-Ribulose 5-phosphate <=> D-Xylulose 5-phosphate. Reaction R01529 (EWH46_00690), as in step 4 of module M00007.
5) From the product of step 3: D-Ribulose 5-phosphate <=> D-Ribose 5-phosphate. Reaction R01056 (rpiA, EWH46_19620), as in step 5 of module M00007.
6) D-Ribose 5-phosphate + D-Xylulose 5-phosphate <=> Sedoheptulose 7-phosphate + D-Glyceraldehyde 3-phosphate. Reaction R01641 (tkt, EWH46_19665, EWH46_19670), as in step 3 of module M00007.
7) Sedoheptulose 7-phosphate + D-Glyceraldehyde 3-phosphate <=> D-Erythrose 4-phosphate + D-Fructose 6-phosphate. Reaction R08575 (tal, EWH46_17415), as in step 2 of module M00007.
8) D-Erythrose 4-phosphate + D-Xylulose 5-phosphate <=> D-Fructose 6-phosphate + D-Glyceraldehyde 3-phosphate. Reaction R01067 (tkt, EWH46_19665, EWH46_19670), as in step 1 of module M00007.
9) D-Fructose 6-phosphate <=> alpha-D-Glucose 6-phosphate. Reaction R13199 (EWH46_13685), as in step 2 of module M00001.
10) alpha-D-Glucose 6-phosphate <=> beta-D-Glucose 6-phosphate (R02739, EC 5.1.3.15, 5.3.1.9). Catalysed by glucose-6-phosphate 1-epimerase: EWH46_01515; glucose-6-phosphate isomerase: EWH46_13685.

[Cobalamin biosynthesis, anaerobic, uroporphyrinogen III => sirohydrochlorin => cobyrinate a,c-diamide (module M00924, partly present)]
1) Uroporphyrinogen III <=> Precorrin 2. 2 S-Adenosyl-L-methionine + Uroporphyrinogen III <=> 2 S-Adenosyl-L-homocysteine + Precorrin 2 (R03194, EC 2.1.1.107). Catalysed by uroporphyrin-III C-methyltransferase: cobA (EWH46_05665).
2) Precorrin 2 <=> Sirohydrochlorin. Reaction R03947. No gene is listed for this step.
3) Sirohydrochlorin <=> Cobalt-sirohydrochlorin. Sirohydrochlorin + Cobalt ion <=> Cobalt-sirohydrochlorin + 2 H+ (R05807, EC 4.99.1.3). Catalysed by sirohydrochlorin cobaltochelatase: EWH46_08005, EWH46_18660.
4) Cobalt-sirohydrochlorin <=> Cobalt-factor III. Cobalt-sirohydrochlorin + S-Adenosyl-L-methionine <=> Cobalt-factor III + S-Adenosyl-L-homocysteine (R05808, EC 2.1.1.151). Catalysed by precorrin-2/cobalt-factor-2 C20-methyltransferase: cobI (EWH46_18680).
5) Cobalt-factor III <=> Cobalt-precorrin 4. S-Adenosyl-L-methionine + Cobalt-factor III + Reduced acceptor <=> S-Adenosyl-L-homocysteine + Cobalt-precorrin 4 + Acceptor (R11580, EC 2.1.1.272). Catalysed by precorrin-3B C17-methyltransferase / cobalt-factor III methyltransferase: cobJ (EWH46_18695).
6) Cobalt-precorrin 4 <=> Cobalt-precorrin 5A. Cobalt-precorrin 4 + S-Adenosyl-L-methionine <=> Cobalt-precorrin 5A + S-Adenosyl-L-homocysteine (R05810, EC 2.1.1.271). Catalysed by precorrin-4/cobalt-precorrin-4 C11-methyltransferase: cobM (EWH46_18655).
7) Cobalt-precorrin 5A <=> Cobalt-precorrin 5B. Cobalt-precorrin 5A + H2O <=> Cobalt-precorrin 5B + Acetaldehyde (R07772, EC 3.7.1.12). Catalysed by cobalt-precorrin 5A hydrolase: EWH46_18685, EWH46_18690.
8) Cobalt-precorrin 5B <=> Cobalt-precorrin 6. Cobalt-precorrin 5B + S-Adenosyl-L-methionine <=> Cobalt-precorrin 6 + S-Adenosyl-L-homocysteine (R07773, EC 2.1.1.195). Catalysed by cobalt-precorrin-5B (C1)-methyltransferase: EWH46_18670.
9) Cobalt-precorrin 6 <=> Cobalt-dihydro-precorrin 6. Reaction R05812. No gene is listed for this step.
10) Cobalt-dihydro-precorrin 6 <=> Cobalt-precorrin 7. Cobalt-dihydro-precorrin 6 + S-Adenosyl-L-methionine <=> Cobalt-precorrin 7 + S-Adenosyl-L-homocysteine + CO2 (R07774, EC 2.1.1.196). Catalysed by precorrin-6B C5,15-methyltransferase / cobalt-precorrin-6B C5,C15-methyltransferase: cbiE (EWH46_18675).
11) Cobalt-precorrin 7 <=> Cobalt-precorrin 8. Cobalt-precorrin 7 + S-Adenosyl-L-methionine <=> Cobalt-precorrin 8 + S-Adenosyl-L-homocysteine (R07775, EC 2.1.1.289). Catalysed by precorrin-6B C5,15-methyltransferase / cobalt-precorrin-6B C5,C15-methyltransferase: cbiE.
12) Cobalt-precorrin 8 <=> Cobyrinate (R05814, EC 5.4.99.60). Catalysed by precorrin-8X/cobalt-precorrin-8 methylmutase: EWH46_18665.
13) Cobyrinate <=> Cob(II)yrinate a,c diamide. Cobyrinate + 2 L-Glutamine + 2 ATP + 2 H2O <=> Cob(II)yrinate a,c diamide + 2 L-Glutamate + 2 ADP + 2 Orthophosphate (R05815, EC 6.3.5.11). Catalysed by cobyrinic acid a,c-diamide synthase: EWH46_18645.

[Reductive citrate cycle (Arnon-Buchanan cycle) (module M00173, partly present)]
1) Acetyl-CoA <=> Pyruvate. Reaction R01196 or R10866. No gene is listed for this step.
2) Pyruvate <=> Phosphoenolpyruvate. ATP + Pyruvate + H2O <=> AMP + Phosphoenolpyruvate + Orthophosphate (R00199, EC 2.7.9.2). Catalysed by pyruvate, water dikinase: EWH46_06950.
3) Phosphoenolpyruvate <=> Oxaloacetate. Orthophosphate + Oxaloacetate <=> H2O + Phosphoenolpyruvate + CO2 (R00345, EC 4.1.1.31). Catalysed by phosphoenolpyruvate carboxylase: EWH46_13045.
4) Oxaloacetate <=> (S)-Malate. Reaction R00342 (EWH46_11365), as in step 10 of module M00009.
5) (S)-Malate <=> Fumarate. Reaction R01082 (EWH46_10960), as in step 9 of module M00009.
6) Fumarate <=> Succinate. Reaction R02164 (EWH46_11385, EWH46_11390, sdhC, sdhD), as in step 8 of module M00009.
7) Succinate <=> Succinyl-CoA. Reaction R00405 (sucD, EWH46_11655, EWH46_14845), as in step 7 of module M00009.
8) Succinyl-CoA <=> 2-Oxoglutarate. Reaction R01197. No gene is listed for this step.
9) 2-Oxoglutarate <=> Isocitrate. Reaction R00267 (EWH46_05765, EWH46_19120), as in step 3 of module M00009.
10) Isocitrate <=> cis-Aconitate. Reaction R01900 (acnB), as in step 2 of module M00009.
11) cis-Aconitate <=> Citrate. Reaction R01325 (acnB), as in step 2 of module M00009.
12) Citrate <=> (3S)-Citryl-CoA. Reaction R01322. No gene is listed for this step.
13) (3S)-Citryl-CoA <=> Oxaloacetate + Acetyl-CoA. Reaction R00354. No gene is listed for this step.

[Pimeloyl-ACP biosynthesis, BioC-BioH pathway, malonyl-ACP => pimeloyl-ACP (module M00572, partly present)]
1) Malonyl-[acyl-carrier protein] <=> Malonyl-[acp] methyl ester. S-Adenosyl-L-methionine + Malonyl-[acyl-carrier protein] <=> S-Adenosyl-L-homocysteine + Malonyl-[acp] methyl ester (R09543, EC 2.1.1.197). Catalysed by malonyl-CoA O-methyltransferase: EWH46_15215.
2) Malonyl-[acp] methyl ester <=> 3-Ketoglutaryl-[acp] methyl ester. Malonyl-[acp] methyl ester + Malonyl-[acyl-carrier protein] <=> 3-Ketoglutaryl-[acp] methyl ester + CO2 + Acyl-carrier protein (R10115, EC 2.3.1.179, 2.3.1.41). Catalysed by 3-oxoacyl-[acyl-carrier-protein] synthase I: EWH46_04800; 3-oxoacyl-[acyl-carrier-protein] synthase II: fabF.
3) 3-Ketoglutaryl-[acp] methyl ester <=> 3-Hydroxyglutaryl-[acp] methyl ester. 3-Ketoglutaryl-[acp] methyl ester + NADPH + H+ <=> 3-Hydroxyglutaryl-[acp] methyl ester + NADP+ (R10116, EC 1.1.1.100). Catalysed by 3-oxoacyl-[acyl-carrier protein] reductase: fabG, EWH46_19565, EWH46_19780.
4) 3-Hydroxyglutaryl-[acp] methyl ester <=> Enoylglutaryl-[acp] methyl ester. 3-Hydroxyglutaryl-[acp] methyl ester <=> Enoylglutaryl-[acp] methyl ester + H2O (R10117, EC 4.2.1.59). Catalysed by 3-hydroxyacyl-[acyl-carrier-protein] dehydratase: fabZ.
5) Enoylglutaryl-[acp] methyl ester <=> Glutaryl-[acp] methyl ester. Enoylglutaryl-[acp] methyl ester + NADPH + H+ <=> Glutaryl-[acp] methyl ester + NADP+ (R10118, EC 1.3.1.10). Catalysed by enoyl-[acyl-carrier protein] reductase I: fabI.
6) Glutaryl-[acp] methyl ester <=> 3-Ketopimeloyl-[acp] methyl ester. Glutaryl-[acp] methyl ester + Malonyl-[acyl-carrier protein] <=> 3-Ketopimeloyl-[acp] methyl ester + CO2 + Acyl-carrier protein (R10119, EC 2.3.1.179, 2.3.1.41). Catalysed by 3-oxoacyl-[acyl-carrier-protein] synthase I: EWH46_04800; 3-oxoacyl-[acyl-carrier-protein] synthase II: fabF.
7) 3-Ketopimeloyl-[acp] methyl ester <=> 3-Hydroxypimeloyl-[acp] methyl ester. 3-Ketopimeloyl-[acp] methyl ester + NADPH + H+ <=> 3-Hydroxypimeloyl-[acp] methyl ester + NADP+ (R10120, EC 1.1.1.100). Catalysed by 3-oxoacyl-[acyl-carrier protein] reductase: fabG, EWH46_19565, EWH46_19780.
8) 3-Hydroxypimeloyl-[acp] methyl ester <=> Enoylpimeloyl-[acp] methyl ester. 3-Hydroxypimeloyl-[acp] methyl ester <=> Enoylpimeloyl-[acp] methyl ester + H2O (R10121, EC 4.2.1.59). Catalysed by 3-hydroxyacyl-[acyl-carrier-protein] dehydratase: fabZ.
9) Enoylpimeloyl-[acp] methyl ester <=> Pimeloyl-[acyl-carrier protein] methyl ester. Enoylpimeloyl-[acp] methyl ester + NADPH + H+ <=> Pimeloyl-[acyl-carrier protein] methyl ester + NADP+ (R10122, EC 1.3.1.10). Catalysed by enoyl-[acyl-carrier protein] reductase I: fabI.
10) Pimeloyl-[acyl-carrier protein] methyl ester <=> Pimeloyl-[acyl-carrier protein]. Reaction R09725. No gene is listed for this step.

[Phenylacetate degradation, phenylaxetate => acetyl-CoA/succinyl-CoA (module M00878, partly present)]
1) Phenylacetic acid <=> Phenylacetyl-CoA. ATP + Phenylacetic acid + CoA <=> AMP + Diphosphate + Phenylacetyl-CoA (R02539, EC 6.2.1.30). Catalysed by phenylacetate-CoA ligase: paaF (EWH46_09455).
2) Phenylacetyl-CoA <=> 2-(1,2-Epoxy-1,2-dihydrophenyl)acetyl-CoA. Phenylacetyl-CoA + Oxygen + NADPH + H+ <=> 2-(1,2-Epoxy-1,2-dihydrophenyl)acetyl-CoA + H2O + NADP+ (R09838, EC 1.14.13.149). Catalysed by ring-1,2-phenylacetyl-CoA epoxidase subunit PaaA: EWH46_09450; ring-1,2-phenylacetyl-CoA epoxidase subunit PaaB: EWH46_09445; ring-1,2-phenylacetyl-CoA epoxidase subunit PaaC: paaI (EWH46_09440); ring-1,2-phenylacetyl-CoA epoxidase subunit PaaD: paaJ (EWH46_09435); ring-1,2-phenylacetyl-CoA epoxidase subunit PaaE: paaK (EWH46_09430).
3) 2-(1,2-Epoxy-1,2-dihydrophenyl)acetyl-CoA <=> 2-Oxepin-2(3H)-ylideneacetyl-CoA (R09837, EC 5.3.3.18). Catalysed by 2-(1,2-epoxy-1,2-dihydrophenyl)acetyl-CoA isomerase: EWH46_09465.
4) 2-Oxepin-2(3H)-ylideneacetyl-CoA <=> 3-Oxo-5,6-dehydrosuberyl-CoA semialdehyde. 2-Oxepin-2(3H)-ylideneacetyl-CoA + H2O <=> 3-Oxo-5,6-dehydrosuberyl-CoA semialdehyde (R09836, EC 3.3.2.12). Catalysed by oxepin-CoA hydrolase / 3-oxo-5,6-dehydrosuberyl-CoA semialdehyde dehydrogenase: paaZ (EWH46_09415).
5) 3-Oxo-5,6-dehydrosuberyl-CoA semialdehyde <=> 3-Oxo-5,6-dehydrosuberyl-CoA. 3-Oxo-5,6-dehydrosuberyl-CoA semialdehyde + NADP+ + H2O <=> 3-Oxo-5,6-dehydrosuberyl-CoA + NADPH + H+ (R09820, EC 1.2.1.91). Catalysed by oxepin-CoA hydrolase / 3-oxo-5,6-dehydrosuberyl-CoA semialdehyde dehydrogenase: paaZ.
6) 3-Oxo-5,6-dehydrosuberyl-CoA <=> 5-Carboxy-2-pentenoyl-CoA. 3-Oxo-5,6-dehydrosuberyl-CoA + CoA <=> 5-Carboxy-2-pentenoyl-CoA + Acetyl-CoA (R09839, EC 2.3.1.223). Catalysed by 2-(1,2-epoxy-1,2-dihydrophenyl)acetyl-CoA isomerase: EWH46_09465.
7) 5-Carboxy-2-pentenoyl-CoA <=> (3S)-3-Hydroxyadipyl-CoA. 5-Carboxy-2-pentenoyl-CoA + H2O <=> (3S)-3-Hydroxyadipyl-CoA (R06942, EC 4.2.1.17). Catalysed by enoyl-CoA hydratase: EWH46_01130, EWH46_19535.
8) (3S)-3-Hydroxyadipyl-CoA <=> 3-Oxoadipyl-CoA. (3S)-3-Hydroxyadipyl-CoA + NAD+ <=> 3-Oxoadipyl-CoA + NADH + H+ (R06941, EC 1.1.1.157). Catalysed by 3-hydroxybutyryl-CoA dehydrogenase: EWH46_00475, EWH46_02050.
9) 3-Oxoadipyl-CoA <=> Succinyl-CoA. Succinyl-CoA + Acetyl-CoA <=> CoA + 3-Oxoadipyl-CoA (R00829, EC 2.3.1.16). Catalysed by acetyl-CoA acyltransferase: EWH46_14940.

[Deoxyribonucleotide biosynthesis, ADP/GDP/CDP/UDP => dATP/dGTP/dCTP/dUTP (module M00053, partly present)]
1) ADP <=> dADP. dADP + Thioredoxin disulfide + H2O <=> Thioredoxin + ADP (R02017, EC 1.17.4.1). Catalysed by ribonucleoside-diphosphate reductase alpha chain: EWH46_15695, EWH46_16665.
2) dADP <=> dATP. ATP + dADP <=> ADP + dATP (R01137, EC 2.7.4.6). Catalysed by nucleoside-diphosphate kinase: EWH46_06745.
3) New starting compound: GDP <=> dGDP. dGDP + Thioredoxin disulfide + H2O <=> GDP + Thioredoxin (R02019, EC 1.17.4.1). Catalysed by ribonucleoside-diphosphate reductase alpha chain: EWH46_15695, EWH46_16665.
4) dGDP <=> dGTP. ATP + dGDP <=> ADP + dGTP (R01857, EC 2.7.4.6). Catalysed by nucleoside-diphosphate kinase: EWH46_06745.
5) New starting compound: CDP <=> dCDP. dCDP + Thioredoxin disulfide + H2O <=> Thioredoxin + CDP (R02024, EC 1.17.4.1). Catalysed by ribonucleoside-diphosphate reductase alpha chain: EWH46_15695, EWH46_16665.
6) dCDP <=> dCTP. ATP + dCDP <=> ADP + dCTP (R02326, EC 2.7.4.6). Catalysed by nucleoside-diphosphate kinase: EWH46_06745.
7) New starting compound: UDP <=> dUDP. dUDP + Thioredoxin disulfide + H2O <=> Thioredoxin + UDP (R02018, EC 1.17.4.1). Catalysed by ribonucleoside-diphosphate reductase alpha chain: EWH46_15695, EWH46_16665.
8) dUDP <=> dUTP. ATP + dUDP <=> ADP + dUTP (R02331, EC 2.7.4.6). Catalysed by nucleoside-diphosphate kinase: EWH46_06745.

[Ubiquinone biosynthesis, prokaryotes, chorismate (+ polyprenyl-PP) => ubiquinol (module M00117, partly present)]
1) Chorismate <=> 4-Hydroxybenzoate. 4-Hydroxybenzoate + Pyruvate <=> Chorismate (R01302, EC 4.1.3.40). Catalysed by chorismate lyase / 3-hydroxybenzoate synthase: EWH46_12965.
2) 4-Hydroxybenzoate + all-trans-Polyprenyl diphosphate <=> 4-Hydroxy-3-polyprenylbenzoate. all-trans-Polyprenyl diphosphate + 4-Hydroxybenzoate <=> 4-Hydroxy-3-polyprenylbenzoate + Diphosphate (R05000, EC 2.5.1.39). Catalysed by 4-hydroxybenzoate polyprenyltransferase: EWH46_11495.
3) 4-Hydroxy-3-polyprenylbenzoate <=> 2-Polyprenylphenol. 2-Polyprenylphenol + CO2 <=> 4-Hydroxy-3-polyprenylbenzoate (R04985, EC 4.1.1.98). Catalysed by 4-hydroxy-3-polyprenylbenzoate decarboxylase: EWH46_06460; flavin prenyltransferase: EWH46_02835.
4) 2-Polyprenylphenol <=> 2-Polyprenyl-6-hydroxyphenol. Reaction R08768. No gene is listed for this step.
5) 2-Polyprenyl-6-hydroxyphenol <=> 2-Polyprenyl-6-methoxyphenol. 2-Polyprenyl-6-hydroxyphenol + S-Adenosyl-L-methionine <=> 2-Polyprenyl-6-methoxyphenol + S-Adenosyl-L-homocysteine (R08769, EC 2.1.1.222). Catalysed by 2-polyprenyl-6-hydroxyphenyl methylase / 3-demethylubiquinone-9 3-methyltransferase: ubiG (EWH46_03545).
6) 2-Polyprenyl-6-methoxyphenol <=> 2-Methoxy-6-all-trans-polyprenyl-1,4-benzoquinol. 2-Polyprenyl-6-methoxyphenol + Oxygen <=> 2-Methoxy-6-all-trans-polyprenyl-1,4-benzoquinol + H2O (R12658, EC 1.14.13.-). Catalysed by 2-octaprenyl-6-methoxyphenol hydroxylase: EWH46_02270.
7) 2-Methoxy-6-all-trans-polyprenyl-1,4-benzoquinol <=> 5-Methoxy-2-methyl-3-(all-trans-polyprenyl)benzene-1,4-diol. S-Adenosyl-L-methionine + 2-Methoxy-6-all-trans-polyprenyl-1,4-benzoquinol <=> S-Adenosyl-L-homocysteine + 5-Methoxy-2-methyl-3-(all-trans-polyprenyl)benzene-1,4-diol (R09737, EC 2.1.1.201). Catalysed by demethylmenaquinone methyltransferase / 2-methoxy-6-polyprenyl-1,4-benzoquinol methylase: ubiE (EWH46_02400).
8) 5-Methoxy-2-methyl-3-(all-trans-polyprenyl)benzene-1,4-diol <=> 3-Demethylubiquinol. 5-Methoxy-2-methyl-3-(all-trans-polyprenyl)benzene-1,4-diol + Reduced acceptor + Oxygen <=> 3-Demethylubiquinol + Acceptor + H2O (R12067, EC 1.14.99.60). Catalysed by 3-demethoxyubiquinol 3-hydroxylase: coq7 (EWH46_13865).
9) 3-Demethylubiquinol <=> Ubiquinol. S-Adenosyl-L-methionine + 3-Demethylubiquinol <=> S-Adenosyl-L-homocysteine + Ubiquinol (R12657, EC 2.1.1.64). Catalysed by 2-polyprenyl-6-hydroxyphenyl methylase / 3-demethylubiquinone-9 3-methyltransferase: ubiG.

[Methionine biosynthesis, aspartate => homoserine => methionine (module M00017, partly present)]
1) L-Aspartate <=> 4-Phospho-L-aspartate. Reaction R00480 (EWH46_05835), as in step 1 of module M00016.
2) 4-Phospho-L-aspartate <=> L-Aspartate 4-semialdehyde. Reaction R02291 (asd), as in step 2 of module M00016.
3) L-Aspartate 4-semialdehyde <=> L-Homoserine. Reaction R01773 (EWH46_07790), as in step 3 of module M00018. Alternatively: Reaction R01775 (EWH46_07790), as in step 3 of module M00018.
4) L-Homoserine <=> O-Succinyl-L-homoserine. Succinyl-CoA + L-Homoserine <=> CoA + O-Succinyl-L-homoserine (R01777, EC 2.3.1.46). Catalysed by homoserine O-acetyltransferase/O-succinyltransferase: EWH46_00300.
5) O-Succinyl-L-homoserine <=> L-Cystathionine. Reaction R03260. No gene is listed for this step.
6) From the product of step 3: L-Homoserine <=> O-Phospho-L-homoserine. Reaction R01771 (EWH46_03250), as in step 4 of module M00018.
7) O-Phospho-L-homoserine <=> L-Cystathionine. Reaction R13363. No gene is listed for this step.
8) L-Cystathionine <=> L-Homocysteine. L-Cystathionine + H2O <=> L-Homocysteine + Ammonia + Pyruvate (R01286, EC 4.4.1.13). Catalysed by cysteine-S-conjugate beta-lyase: EWH46_08150.
9) L-Homocysteine <=> L-Methionine. 5-Methyltetrahydrofolate + L-Homocysteine <=> Tetrahydrofolate + L-Methionine (R00946, EC 2.1.1.13). Catalysed by 5-methyltetrahydrofolate--homocysteine methyltransferase: metH (EWH46_04705), EWH46_04710.

[C5 isoprenoid biosynthesis, non-mevalonate pathway (module M00096, partly present)]
1) D-Glyceraldehyde 3-phosphate + Pyruvate <=> 1-Deoxy-D-xylulose 5-phosphate. Pyruvate + D-Glyceraldehyde 3-phosphate <=> 1-Deoxy-D-xylulose 5-phosphate + CO2 (R05636, EC 2.2.1.7). Catalysed by 1-deoxy-D-xylulose-5-phosphate synthase: EWH46_03185.
2) 1-Deoxy-D-xylulose 5-phosphate <=> 2-C-Methyl-D-erythritol 4-phosphate. 2-C-Methyl-D-erythritol 4-phosphate + NADP+ <=> 1-Deoxy-D-xylulose 5-phosphate + NADPH + H+ (R05688, EC 1.1.1.267). Catalysed by 1-deoxy-D-xylulose-5-phosphate reductoisomerase: EWH46_06895.
3) 2-C-Methyl-D-erythritol 4-phosphate <=> 4-(Cytidine 5'-diphospho)-2-C-methyl-D-erythritol. 2-C-Methyl-D-erythritol 4-phosphate + CTP <=> 4-(Cytidine 5'-diphospho)-2-C-methyl-D-erythritol + Diphosphate (R05633, EC 2.7.7.60). Catalysed by 2-C-methyl-D-erythritol 4-phosphate cytidylyltransferase: EWH46_09395.
4) 4-(Cytidine 5'-diphospho)-2-C-methyl-D-erythritol <=> 2-Phospho-4-(cytidine 5'-diphospho)-2-C-methyl-D-erythritol. 4-(Cytidine 5'-diphospho)-2-C-methyl-D-erythritol + ATP <=> 2-Phospho-4-(cytidine 5'-diphospho)-2-C-methyl-D-erythritol + ADP (R05634, EC 2.7.1.148). Catalysed by 4-diphosphocytidyl-2-C-methyl-D-erythritol kinase: EWH46_02475.
5) 2-Phospho-4-(cytidine 5'-diphospho)-2-C-methyl-D-erythritol <=> 2-C-Methyl-D-erythritol 2,4-cyclodiphosphate. 2-Phospho-4-(cytidine 5'-diphospho)-2-C-methyl-D-erythritol <=> 2-C-Methyl-D-erythritol 2,4-cyclodiphosphate + CMP (R05637, EC 4.6.1.12). Catalysed by 2-C-methyl-D-erythritol 2,4-cyclodiphosphate synthase: EWH46_09385.
6) 2-C-Methyl-D-erythritol 2,4-cyclodiphosphate <=> 1-Hydroxy-2-methyl-2-butenyl 4-diphosphate. 2-C-Methyl-D-erythritol 2,4-cyclodiphosphate + 2 Reduced ferredoxin <=> 1-Hydroxy-2-methyl-2-butenyl 4-diphosphate + H2O + 2 Oxidized ferredoxin (R08689, EC 1.17.7.1). Catalysed by (E)-4-hydroxy-3-methylbut-2-enyl-diphosphate synthase: EWH46_06765. Alternatively: 1-Hydroxy-2-methyl-2-butenyl 4-diphosphate + H2O + Oxidized flavodoxin <=> 2-C-Methyl-D-erythritol 2,4-cyclodiphosphate + Reduced flavodoxin (R10859, EC 1.17.7.3). Catalysed by (E)-4-hydroxy-3-methylbut-2-enyl-diphosphate synthase: EWH46_06765.
7) 1-Hydroxy-2-methyl-2-butenyl 4-diphosphate <=> Isopentenyl diphosphate. 1-Hydroxy-2-methyl-2-butenyl 4-diphosphate + 2 Reduced ferredoxin + 2 H+ <=> Isopentenyl diphosphate + 2 Oxidized ferredoxin + H2O (R05884, EC 1.17.7.4). Catalysed by 4-hydroxy-3-methylbut-2-en-1-yl diphosphate reductase: EWH46_13280.
8) Isopentenyl diphosphate <=> Dimethylallyl diphosphate. Reaction R01123. No gene is listed for this step.

[KDO2-lipid A biosynthesis, Raetz pathway, LpxL-LpxM type (module M00060, partly present)]
1) UDP-N-acetyl-alpha-D-glucosamine <=> UDP-3-O-(3-hydroxytetradecanoyl)-N-acetylglucosamine. (3R)-3-Hydroxytetradecanoyl-[acyl-carrier protein] + UDP-N-acetyl-alpha-D-glucosamine <=> Acyl-carrier protein + UDP-3-O-(3-hydroxytetradecanoyl)-N-acetylglucosamine (R04567, EC 2.3.1.129). Catalysed by UDP-N-acetylglucosamine acyltransferase: EWH46_06925.
2) UDP-3-O-(3-hydroxytetradecanoyl)-N-acetylglucosamine <=> UDP-3-O-(3-hydroxytetradecanoyl)-D-glucosamine. UDP-3-O-(3-hydroxytetradecanoyl)-N-acetylglucosamine + H2O <=> UDP-3-O-(3-hydroxytetradecanoyl)-D-glucosamine + Acetate (R04587, EC 3.5.1.108). Catalysed by UDP-3-O-[3-hydroxymyristoyl] N-acetylglucosamine deacetylase: EWH46_14700.
3) UDP-3-O-(3-hydroxytetradecanoyl)-D-glucosamine <=> UDP-2,3-bis(3-hydroxytetradecanoyl)glucosamine. UDP-3-O-(3-hydroxytetradecanoyl)-D-glucosamine + (3R)-3-Hydroxytetradecanoyl-[acyl-carrier protein] <=> UDP-2,3-bis(3-hydroxytetradecanoyl)glucosamine + Acyl-carrier protein (R04550, EC 2.3.1.191). Catalysed by UDP-3-O-[3-hydroxymyristoyl] glucosamine N-acyltransferase: lpxD (EWH46_06915).
4) UDP-2,3-bis(3-hydroxytetradecanoyl)glucosamine <=> Lipid X. UDP-2,3-bis(3-hydroxytetradecanoyl)glucosamine + H2O <=> UMP + Lipid X (R04549, EC 3.6.1.54). Catalysed by UDP-2,3-diacylglucosamine hydrolase: EWH46_05795.
5) UDP-2,3-bis(3-hydroxytetradecanoyl)glucosamine + Lipid X <=> Lipid A disaccharide. UDP-2,3-bis(3-hydroxytetradecanoyl)glucosamine + Lipid X <=> UDP + Lipid A disaccharide (R04606, EC 2.4.1.182). Catalysed by lipid-A-disaccharide synthase: lpxB (EWH46_06930).
6) Lipid A disaccharide <=> 2,3,2'3'-Tetrakis(3-hydroxytetradecanoyl)-D-glucosaminyl-1,6-beta-D-glucosamine 1,4'-bisphosphate. ATP + Lipid A disaccharide <=> ADP + 2,3,2'3'-Tetrakis(3-hydroxytetradecanoyl)-D-glucosaminyl-1,6-beta-D-glucosamine 1,4'-bisphosphate (R04657, EC 2.7.1.130). Catalysed by tetraacyldisaccharide 4'-kinase: EWH46_05270.
7) 2,3,2'3'-Tetrakis(3-hydroxytetradecanoyl)-D-glucosaminyl-1,6-beta-D-glucosamine 1,4'-bisphosphate <=> 3-Deoxy-D-manno-octulosonyl-lipid IV(A). Reaction R04658. No gene is listed for this step.
8) 3-Deoxy-D-manno-octulosonyl-lipid IV(A) <=> KDO2-lipid IVA. Reaction R05074. No gene is listed for this step.
9) KDO2-lipid IVA <=> Lauroyl-KDO2-lipid IV(A). Dodecanoyl-[acyl-carrier protein] + KDO2-lipid IVA <=> Lauroyl-KDO2-lipid IV(A) + Acyl-carrier protein (R05146, EC 2.3.1.241). Catalysed by Kdo2-lipid IVA lauroyltransferase/acyltransferase: EWH46_17325, EWH46_17330.
10) Lauroyl-KDO2-lipid IV(A) <=> KDO2-lipid A. Reaction R05075. No gene is listed for this step.

[Cobalamin biosynthesis, aerobic, uroporphyrinogen III => precorrin 2 => cobyrinate a,c-diamide (module M00925, partly present)]
1) Uroporphyrinogen III <=> Precorrin 2. Reaction R03194 (cobA), as in step 1 of module M00924.
2) Precorrin 2 <=> Precorrin 3A. S-Adenosyl-L-methionine + Precorrin 2 <=> S-Adenosyl-L-homocysteine + Precorrin 3A + H+ (R03948, EC 2.1.1.130). Catalysed by precorrin-2/cobalt-factor-2 C20-methyltransferase: cobI.
3) Precorrin 3A <=> Precorrin 3B. Reaction R05217. No gene is listed for this step.
4) Precorrin 3B <=> Precorrin 4. S-Adenosyl-L-methionine + Precorrin 3B <=> S-Adenosyl-L-homocysteine + Precorrin 4 (R05180, EC 2.1.1.131). Catalysed by precorrin-3B C17-methyltransferase / cobalt-factor III methyltransferase: cobJ.
5) Precorrin 4 <=> Precorrin 5. S-Adenosyl-L-methionine + Precorrin 4 <=> S-Adenosyl-L-homocysteine + Precorrin 5 (R05181, EC 2.1.1.133). Catalysed by precorrin-4/cobalt-precorrin-4 C11-methyltransferase: cobM.
6) Precorrin 5 <=> Precorrin 6X. Reaction R05219. No gene is listed for this step.
7) Precorrin 6X <=> Precorrin 6Y. Reaction R05150. No gene is listed for this step.
8) Precorrin 6Y <=> Precorrin 8X. 2 S-Adenosyl-L-methionine + Precorrin 6Y <=> 2 S-Adenosyl-L-homocysteine + Precorrin 8X + CO2 (R05149, EC 2.1.1.132). Catalysed by precorrin-6B C5,15-methyltransferase / cobalt-precorrin-6B C5,C15-methyltransferase: cbiE.
9) Precorrin 8X <=> Hydrogenobyrinate (R05177, EC 5.4.99.61). Catalysed by precorrin-8X/cobalt-precorrin-8 methylmutase: EWH46_18665.
10) Hydrogenobyrinate <=> Hydrogenobyrinate a,c diamide. Hydrogenobyrinate + 2 L-Glutamine + 2 ATP + 2 H2O <=> Hydrogenobyrinate a,c diamide + 2 Orthophosphate + 2 L-Glutamate + 2 ADP (R05224, EC 6.3.5.9). Catalysed by cobyrinic acid a,c-diamide synthase: EWH46_18645.
11) Hydrogenobyrinate a,c diamide <=> Cob(II)yrinate a,c diamide. Reaction R05227. No gene is listed for this step.

[Formaldehyde assimilation, serine pathway (module M00346, partly present)]
1) Glycine <=> L-Serine. Reaction R00945 (EWH46_06450, EWH46_19380), as in step 4 of module M00975.
2) L-Serine <=> Hydroxypyruvate. Reaction R00588. No gene is listed for this step.
3) Hydroxypyruvate <=> D-Glycerate. D-Glycerate + NAD+ <=> Hydroxypyruvate + NADH + H+ (R01388, EC 1.1.1.81). Catalysed by glyoxylate/hydroxypyruvate/2-ketogluconate reductase: EWH46_08905; glyoxylate/hydroxypyruvate reductase: EWH46_16315.
4) D-Glycerate <=> 2-Phospho-D-glycerate. D-Glycerate + ATP <=> 2-Phospho-D-glycerate + ADP (R08572, EC 2.7.1.165). Catalysed by glycerate 2-kinase: EWH46_09850.
5) 2-Phospho-D-glycerate <=> Phosphoenolpyruvate. Reaction R00658 (EWH46_03805), as in step 9 of module M00001.
6) Phosphoenolpyruvate <=> Oxaloacetate. Reaction R00345 (EWH46_13045), as in step 3 of module M00173.
7) Oxaloacetate <=> (S)-Malate. Reaction R00342 (EWH46_11365), as in step 10 of module M00009.
8) (S)-Malate <=> L-Malyl-CoA. Reaction R01256. No gene is listed for this step.
9) L-Malyl-CoA <=> Glyoxylate. Reaction R00473. No gene is listed for this step.
10) Glyoxylate <=> Glycine. Reaction R00588. No gene is listed for this step.
